Pathway: Purine metabolism - Pantoea ananatis LMG 5342
KEGG pathway plf00230
Organism: Pantoea ananatis LMG 5342 (Prokaryotes > Bacteria > Enterobacteria > Pantoea)
Genes are placed on KEGG's reference pathway by orthology. The organism may not use every step.
Class: Metabolism > Nucleotide metabolism

[De novo purine biosynthesis, PRPP + glutamine => IMP (module M00048, complete in this genome)]
1) 5-Phospho-alpha-D-ribose 1-diphosphate + L-Glutamine => 5-Phosphoribosylamine. 5-Phosphoribosylamine + Diphosphate + L-Glutamate <=> L-Glutamine + 5-Phospho-alpha-D-ribose 1-diphosphate + H2O (R01072, EC 2.4.2.14). Catalysed by amidophosphoribosyltransferase: purF (PANA5342_1391).
2) 5-Phosphoribosylamine => 5'-Phosphoribosylglycinamide. ATP + 5-Phosphoribosylamine + Glycine <=> ADP + Orthophosphate + 5'-Phosphoribosylglycinamide (R04144, EC 6.3.4.13). Catalysed by phosphoribosylamine---glycine ligase: purD (PANA5342_4198).
3) 5'-Phosphoribosylglycinamide => 5'-Phosphoribosyl-N-formylglycinamide. 10-Formyltetrahydrofolate + 5'-Phosphoribosylglycinamide <=> Tetrahydrofolate + 5'-Phosphoribosyl-N-formylglycinamide (R04325, EC 2.1.2.2). Catalysed by phosphoribosylglycinamide formyltransferase 1: purN (PANA5342_1215). Alternatively: Formate + ATP + 5'-Phosphoribosylglycinamide <=> ADP + Orthophosphate + 5'-Phosphoribosyl-N-formylglycinamide (R06974, EC 6.3.1.21). Catalysed by phosphoribosylglycinamide formyltransferase 2: purT (PANA5342_1975).
4) 5'-Phosphoribosyl-N-formylglycinamide => 2-(Formamido)-N1-(5'-phosphoribosyl)acetamidine. ATP + 5'-Phosphoribosyl-N-formylglycinamide + L-Glutamine + H2O <=> ADP + Orthophosphate + 2-(Formamido)-N1-(5'-phosphoribosyl)acetamidine + L-Glutamate (R04463, EC 6.3.5.3). Catalysed by phosphoribosylformylglycinamidine synthase: purL (PANA5342_1160).
5) 2-(Formamido)-N1-(5'-phosphoribosyl)acetamidine => Aminoimidazole ribotide. ATP + 2-(Formamido)-N1-(5'-phosphoribosyl)acetamidine <=> ADP + Orthophosphate + Aminoimidazole ribotide (R04208, EC 6.3.3.1). Catalysed by phosphoribosylformylglycinamidine cyclo-ligase: purM (PANA5342_1216).
6) Aminoimidazole ribotide => 5-Carboxyamino-1-(5-phospho-D-ribosyl)imidazole. ATP + Aminoimidazole ribotide + HCO3- <=> ADP + Orthophosphate + 5-Carboxyamino-1-(5-phospho-D-ribosyl)imidazole (R07404, EC 6.3.4.18). Catalysed by 5-(carboxyamino)imidazole ribonucleotide synthase: purK (PANA5342_3245).
7) 5-Carboxyamino-1-(5-phospho-D-ribosyl)imidazole <=> 1-(5-Phospho-D-ribosyl)-5-amino-4-imidazolecarboxylate (R07405, EC 5.4.99.18). Catalysed by 5-(carboxyamino)imidazole ribonucleotide mutase: purE (PANA5342_3244).
8) 1-(5-Phospho-D-ribosyl)-5-amino-4-imidazolecarboxylate <=> 1-(5'-Phosphoribosyl)-5-amino-4-(N-succinocarboxamide)-imidazole. ATP + 1-(5-Phospho-D-ribosyl)-5-amino-4-imidazolecarboxylate + L-Aspartate <=> ADP + Orthophosphate + 1-(5'-Phosphoribosyl)-5-amino-4-(N-succinocarboxamide)-imidazole (R04591, EC 6.3.2.6). Catalysed by phosphoribosylaminoimidazole-succinocarboxamide synthase: purC (PANA5342_1238).
9) 1-(5'-Phosphoribosyl)-5-amino-4-(N-succinocarboxamide)-imidazole <=> 1-(5'-Phosphoribosyl)-5-amino-4-imidazolecarboxamide. 1-(5'-Phosphoribosyl)-5-amino-4-(N-succinocarboxamide)-imidazole <=> Fumarate + 1-(5'-Phosphoribosyl)-5-amino-4-imidazolecarboxamide (R04559, EC 4.3.2.2). Catalysed by adenylosuccinate lyase: purB (PANA5342_2710).
10) 1-(5'-Phosphoribosyl)-5-amino-4-imidazolecarboxamide => 1-(5'-Phosphoribosyl)-5-formamido-4-imidazolecarboxamide. 10-Formyltetrahydrofolate + 1-(5'-Phosphoribosyl)-5-amino-4-imidazolecarboxamide <=> Tetrahydrofolate + 1-(5'-Phosphoribosyl)-5-formamido-4-imidazolecarboxamide (R04560, EC 2.1.2.3). Catalysed by phosphoribosylaminoimidazolecarboxamide formyltransferase / IMP cyclohydrolase: purH (PANA5342_4197).
11) 1-(5'-Phosphoribosyl)-5-formamido-4-imidazolecarboxamide <=> IMP. IMP + H2O <=> 1-(5'-Phosphoribosyl)-5-formamido-4-imidazolecarboxamide (R01127, EC 3.5.4.10). Catalysed by phosphoribosylaminoimidazolecarboxamide formyltransferase / IMP cyclohydrolase: purH.

[Adenine ribonucleotide degradation, AMP => Urate (module M00958, complete in this genome)]
1) AMP => IMP. Reaction R00181. No gene is listed for this step.
2) IMP => Inosine. IMP + H2O <=> Inosine + Orthophosphate (R01126, EC 3.1.3.5, 3.1.3.-). Catalysed by 5'-nucleotidase: nagD (PANA5342_3145); 5'/3'-nucleotidase: surE (PANA5342_0989); 5'-nucleotidase / UDP-sugar diphosphatase: ushA (PANA5342_3261); GMP/IMP 5'-nucleotidase: yrfG (PANA5342_0368).
3) From the substrate of step 1: AMP => Adenosine. AMP + H2O <=> Adenosine + Orthophosphate (R00183, EC 3.1.3.5). Catalysed by 5'-nucleotidase: nagD; 5'/3'-nucleotidase: surE; 5'-nucleotidase / UDP-sugar diphosphatase: ushA.
4) Adenosine => Inosine. Adenosine + H2O <=> Inosine + Ammonia (R01560, EC 3.5.4.4). Catalysed by adenosine deaminase: add (PANA5342_2372); purine-nucleoside/S-methyl-5'-thioadenosine phosphorylase / adenosine deaminase: PANA5342_0606, yfiH (PANA5342_1024).
5) Inosine <=> Hypoxanthine. Inosine + Orthophosphate <=> Hypoxanthine + alpha-D-Ribose 1-phosphate (R01863, EC 2.4.2.1). Catalysed by purine-nucleoside phosphorylase: deoD (PANA5342_0768); purine-nucleoside/S-methyl-5'-thioadenosine phosphorylase / adenosine deaminase: PANA5342_0606, yfiH; purine/pyrimidine-nucleoside phosphorylase: yaiE (PANA5342_3356).
6) Hypoxanthine => Xanthine. Hypoxanthine + NAD+ + H2O <=> Xanthine + NADH + H+ (R01768, EC 1.17.1.4). Catalysed by xanthine dehydrogenase YagR molybdenum-binding subunit: yagR (PANA5342_p10024); xanthine dehydrogenase YagS FAD-binding subunit: yagS (PANA5342_p10023); xanthine dehydrogenase small subunit: xdhA (PANA5342_2215); xanthine dehydrogenase large subunit: xdhB (PANA5342_2216); xanthine dehydrogenase YagT iron-sulfur-binding subunit: yagT (PANA5342_p10022).
7) Xanthine => Urate. Xanthine + NAD+ + H2O <=> Urate + NADH + H+ (R02103, EC 1.17.1.4). Catalysed by xanthine dehydrogenase YagR molybdenum-binding subunit: yagR; xanthine dehydrogenase YagS FAD-binding subunit: yagS; xanthine dehydrogenase small subunit: xdhA; xanthine dehydrogenase large subunit: xdhB; xanthine dehydrogenase YagT iron-sulfur-binding subunit: yagT.

[Guanine ribonucleotide biosynthesis, IMP => GDP,GTP (module M00050, complete in this genome)]
1) IMP => Xanthosine 5'-phosphate. IMP + NAD+ + H2O <=> Xanthosine 5'-phosphate + NADH + H+ (R01130, EC 1.1.1.205). Catalysed by IMP dehydrogenase: guaB (PANA5342_1195).
2) Xanthosine 5'-phosphate => GMP. ATP + Xanthosine 5'-phosphate + Ammonia <=> AMP + Diphosphate + GMP (R01230, EC 6.3.5.2). Catalysed by GMP synthase (glutamine-hydrolysing): guaA1 (PANA5342_1196), guaA3 (PANA5342_2661). Alternatively: ATP + Xanthosine 5'-phosphate + L-Glutamine + H2O <=> AMP + Diphosphate + GMP + L-Glutamate (R01231, EC 6.3.5.2). Catalysed by GMP synthase (glutamine-hydrolysing): guaA1, guaA3.
3) GMP <=> GDP. ATP + GMP <=> ADP + GDP (R00332, EC 2.7.4.8). Catalysed by guanylate kinase: gmk (PANA5342_0114).
4) GDP <=> GTP. ATP + GDP <=> ADP + GTP (R00330, EC 2.7.4.6). Catalysed by nucleoside-diphosphate kinase: ndk (PANA5342_1182).

[Adenine ribonucleotide biosynthesis, IMP => ADP,ATP (module M00049, complete in this genome)]
1) IMP => N6-(1,2-Dicarboxyethyl)-AMP. GTP + IMP + L-Aspartate <=> GDP + Orthophosphate + N6-(1,2-Dicarboxyethyl)-AMP (R01135, EC 6.3.4.4). Catalysed by adenylosuccinate synthase: purA (PANA5342_0513).
2) N6-(1,2-Dicarboxyethyl)-AMP => AMP. N6-(1,2-Dicarboxyethyl)-AMP <=> Fumarate + AMP (R01083, EC 4.3.2.2). Catalysed by adenylosuccinate lyase: purB.
3) AMP <=> ADP. ATP + AMP <=> 2 ADP (R00127, EC 2.7.4.3). Catalysed by adenylate kinase: adk (PANA5342_3264).
4) ADP <=> ATP. ATP + NDP <=> ADP + Nucleoside triphosphate (R00331, EC 2.7.4.6). Catalysed by nucleoside-diphosphate kinase: ndk.

[Deoxyribonucleotide biosynthesis, ADP/GDP/CDP/UDP => dATP/dGTP/dCTP/dUTP (module M00053, complete in this genome)]
1) ADP => dADP. dADP + Thioredoxin disulfide + H2O <=> Thioredoxin + ADP (R02017, EC 1.17.4.1). Catalysed by ribonucleoside-diphosphate reductase alpha chain: nrdE (PANA5342_1045), nrdA (PANA5342_1443); ribonucleoside-diphosphate reductase beta chain: nrdF (PANA5342_1044), nrdB (PANA5342_1442).
2) dADP <=> dATP. ATP + dADP <=> ADP + dATP (R01137, EC 2.7.4.6). Catalysed by nucleoside-diphosphate kinase: ndk.
3) New starting compound: GDP => dGDP. dGDP + Thioredoxin disulfide + H2O <=> GDP + Thioredoxin (R02019, EC 1.17.4.1). Catalysed by ribonucleoside-diphosphate reductase alpha chain: nrdE, nrdA; ribonucleoside-diphosphate reductase beta chain: nrdF, nrdB.
4) dGDP <=> dGTP. ATP + dGDP <=> ADP + dGTP (R01857, EC 2.7.4.6). Catalysed by nucleoside-diphosphate kinase: ndk.
5) New starting compound: CDP => dCDP. dCDP + Thioredoxin disulfide + H2O <=> Thioredoxin + CDP (R02024, EC 1.17.4.1). Catalysed by ribonucleoside-diphosphate reductase alpha chain: nrdE, nrdA; ribonucleoside-diphosphate reductase beta chain: nrdF, nrdB.
6) dCDP => dCTP. ATP + dCDP <=> ADP + dCTP (R02326, EC 2.7.4.6). Catalysed by nucleoside-diphosphate kinase: ndk.
7) New starting compound: UDP => dUDP. dUDP + Thioredoxin disulfide + H2O <=> Thioredoxin + UDP (R02018, EC 1.17.4.1). Catalysed by ribonucleoside-diphosphate reductase alpha chain: nrdE, nrdA; ribonucleoside-diphosphate reductase beta chain: nrdF, nrdB.
8) dUDP => dUTP. ATP + dUDP <=> ADP + dUTP (R02331, EC 2.7.4.6). Catalysed by nucleoside-diphosphate kinase: ndk.

[Guanine ribonucleotide degradation, GMP => Urate (module M00959, complete in this genome)]
1) GMP => Guanosine. GMP + H2O <=> Guanosine + Orthophosphate (R01227, EC 3.1.3.5, 3.1.3.-). Catalysed by 5'-nucleotidase: nagD; 5'/3'-nucleotidase: surE; 5'-nucleotidase / UDP-sugar diphosphatase: ushA; GMP/IMP 5'-nucleotidase: yrfG.
2) Guanosine <=> Guanine. Guanosine + Orthophosphate <=> Guanine + alpha-D-Ribose 1-phosphate (R02147, EC 2.4.2.1). Catalysed by purine-nucleoside phosphorylase: deoD; purine-nucleoside/S-methyl-5'-thioadenosine phosphorylase / adenosine deaminase: PANA5342_0606, yfiH; purine/pyrimidine-nucleoside phosphorylase: yaiE.
3) Guanine => Xanthine. Guanine + H2O <=> Xanthine + Ammonia (R01676, EC 3.5.4.3). Catalysed by guanine deaminase: guaD (PANA5342_2214).
4) Xanthine => Urate. Reaction R02103 (yagR, yagS, xdhA, xdhB, yagT), as in step 7 of module M00958.

[Purine degradation, xanthine => urea (module M00546, partly present)]
1) Xanthine => Urate. Reaction R02103 (yagR, yagS, xdhA, xdhB, yagT), as in step 7 of module M00958.
2) Urate => 5-Hydroxyisourate. Urate + NADH + H+ + Oxygen <=> 5-Hydroxyisourate + NAD+ + H2O (R09514, EC 1.14.13.113). Catalysed by FAD-dependent urate hydroxylase: PANA5342_2219.
3) 5-Hydroxyisourate => 5-Hydroxy-2-oxo-4-ureido-2,5-dihydro-1H-imidazole-5-carboxylate. 5-Hydroxyisourate + H2O <=> 5-Hydroxy-2-oxo-4-ureido-2,5-dihydro-1H-imidazole-5-carboxylate (R06601, EC 3.5.2.17). Catalysed by 5-hydroxyisourate hydrolase: yedX1 (PANA5342_2430), yedX3 (PANA5342_3440).
4) 5-Hydroxy-2-oxo-4-ureido-2,5-dihydro-1H-imidazole-5-carboxylate => (S)-Allantoin. 5-Hydroxy-2-oxo-4-ureido-2,5-dihydro-1H-imidazole-5-carboxylate <=> (S)-Allantoin + CO2 (R06604, EC 4.1.1.97). Catalysed by 2-oxo-4-hydroxy-4-carboxy-5-ureidoimidazoline decarboxylase: uao (PANA5342_3441).
5) (S)-Allantoin <=> Allantoate. (S)-Allantoin + H2O <=> Allantoate (R02425, EC 3.5.2.5). Catalysed by allantoinase: PANA5342_3464.
6) Allantoate <=> Urea. Reaction R02422. No gene is listed for this step.

[Further reactions]
  D-Ribose 5-phosphate => 5-Phospho-alpha-D-ribose 1-diphosphate. ATP + D-Ribose 5-phosphate <=> AMP + 5-Phospho-alpha-D-ribose 1-diphosphate (R01049, EC 2.7.6.1). Catalysed by ribose-phosphate pyrophosphokinase: prsA (PANA5342_2576).
  1-(5'-Phosphoribosyl)-5-amino-4-imidazolecarboxamide <=> 5-Amino-4-imidazolecarboxyamide. 1-(5'-Phosphoribosyl)-5-amino-4-imidazolecarboxamide + Diphosphate <=> 5-Amino-4-imidazolecarboxyamide + 5-Phospho-alpha-D-ribose 1-diphosphate (R04378, EC 2.4.2.7). Catalysed by adenine phosphoribosyltransferase: apt (PANA5342_3270).
  AMP => Adenine. AMP + H2O <=> Adenine + D-Ribose 5-phosphate (R00182, EC 3.2.2.4). Catalysed by AMP nucleosidase: amn (PANA5342_1719); pyrimidine/purine-5'-nucleotide nucleosidase: ygdH (PANA5342_0940).
  Hypoxanthine => IMP. IMP + Diphosphate <=> Hypoxanthine + 5-Phospho-alpha-D-ribose 1-diphosphate (R01132, EC 2.4.2.8). Catalysed by hypoxanthine phosphoribosyltransferase: hpt (PANA5342_3547).
  Adenine <=> Deoxyadenosine. Deoxyadenosine + Orthophosphate <=> Adenine + 2-Deoxy-D-ribose 1-phosphate (R02557, EC 2.4.2.1). Catalysed by purine-nucleoside phosphorylase: deoD.
  dAMP <=> dADP. ATP + dAMP <=> ADP + dADP (R01547, EC 2.7.4.3). Catalysed by adenylate kinase: adk.
  dAMP <=> Deoxyadenosine. dAMP + H2O <=> Deoxyadenosine + Orthophosphate (R02088, EC 3.1.3.5, 3.1.3.89). Catalysed by 5'-nucleotidase: nagD; 5'/3'-nucleotidase: surE; 5'-deoxynucleotidase: yfbR (PANA5342_1417); 5'-nucleotidase / UDP-sugar diphosphatase: ushA.
  Deoxyadenosine => Deoxyinosine. Deoxyadenosine + H2O <=> Deoxyinosine + Ammonia (R02556, EC 3.5.4.4). Catalysed by adenosine deaminase: add.
  Deoxyinosine <=> Hypoxanthine. Deoxyinosine + Orthophosphate <=> Hypoxanthine + 2-Deoxy-D-ribose 1-phosphate (R02748, EC 2.4.2.1). Catalysed by purine-nucleoside phosphorylase: deoD.
  AMP <=> Adenine. AMP + Diphosphate <=> Adenine + 5-Phospho-alpha-D-ribose 1-diphosphate (R00190, EC 2.4.2.7). Catalysed by adenine phosphoribosyltransferase: apt.
  Inosine <=> IMP. ATP + Inosine <=> ADP + IMP (R01131, EC 2.7.1.73). Catalysed by inosine kinase: gsk (PANA5342_3263).
  Adenosine <=> Adenine. Adenosine + Orthophosphate <=> Adenine + alpha-D-Ribose 1-phosphate (R01561, EC 2.4.2.1). Catalysed by purine-nucleoside phosphorylase: deoD; purine-nucleoside/S-methyl-5'-thioadenosine phosphorylase / adenosine deaminase: PANA5342_0606, yfiH; purine/pyrimidine-nucleoside phosphorylase: yaiE.
  Xanthine => Xanthosine 5'-phosphate. Xanthosine 5'-phosphate + Diphosphate <=> Xanthine + 5-Phospho-alpha-D-ribose 1-diphosphate (R02142, EC 2.4.2.22, 2.4.2.8). Catalysed by hypoxanthine phosphoribosyltransferase: hpt; xanthine phosphoribosyltransferase: gpt (PANA5342_3419).
  Xanthosine 5'-phosphate => Xanthosine. Xanthosine 5'-phosphate + H2O <=> Xanthosine + Orthophosphate (R02719, EC 3.1.3.5). Catalysed by 5'-nucleotidase: nagD; 5'/3'-nucleotidase: surE; 5'-nucleotidase / UDP-sugar diphosphatase: ushA.
  Xanthosine <=> Xanthine. Xanthosine + Orthophosphate <=> Xanthine + alpha-D-Ribose 1-phosphate (R02297, EC 2.4.2.1). Catalysed by purine-nucleoside phosphorylase: deoD; purine/pyrimidine-nucleoside phosphorylase: yaiE.
  (S)-Allantoin <=> (R)(-)-Allantoin (R03925, EC 5.1.99.3). Catalysed by allantoin racemase: hyuE (PANA5342_3465).
  Allantoate => (S)-Ureidoglycine. Allantoate + H2O <=> (S)-Ureidoglycine + Ammonia + CO2 (R02423, EC 3.5.3.9). Catalysed by allantoate deiminase: amaB (PANA5342_3442).
  Oxalureate => Oxamate + Carbamoyl phosphate. Carbamoyl phosphate + Oxamate <=> Orthophosphate + Oxalureate (R02937, EC 2.1.3.5). Catalysed by oxamate carbamoyltransferase: gatA (PANA5342_3451).
  Oxamate => Oxalate + Ammonia. Oxamate + H2O <=> Oxalate + Ammonia (R11617, EC 3.5.1.126). Catalysed by oxamate amidohydrolase: ggt7 (PANA5342_3449).
  (S)-Ureidoglycine => Glycine + Oxalureate. (S)-Ureidoglycine + Glyoxylate <=> Glycine + Oxalureate (R10908, EC 2.6.1.112). Catalysed by (S)-ureidoglycine---glyoxylate transaminase: pucG (PANA5342_3443).
  P1,P4-Bis(5'-adenosyl)tetraphosphate => ADP. P1,P4-Bis(5'-adenosyl)tetraphosphate + H2O <=> 2 ADP (R00125, EC 3.6.1.41). Catalysed by bis(5'-nucleosyl)-tetraphosphatase (symmetrical): apaH (PANA5342_3630).
  ATP => AMP. ATP + H2O <=> AMP + Diphosphate (R00087, EC 3.6.1.9). Catalysed by nucleoside triphosphate diphosphatase: mazG (PANA5342_0956).
  ATP => 3',5'-Cyclic AMP. ATP <=> 3',5'-Cyclic AMP + Diphosphate (R00089, EC 4.6.1.1). Catalysed by adenylate cyclase, class 1: cyaA (PANA5342_4264).
  3',5'-Cyclic AMP => AMP. 3',5'-Cyclic AMP + H2O <=> AMP (R00191, EC 3.1.4.53). Catalysed by 3',5'-cyclic-AMP phosphodiesterase: icc1 (PANA5342_0688), icc3 (PANA5342_1227).
  ATP => dATP. ATP + Formate <=> dATP + CO2 + H2O (R11634, EC 1.1.98.6). Catalysed by ribonucleoside-triphosphate reductase (formate): nrdD (PANA5342_3826).
  GMP => IMP. IMP + Ammonia + NADP+ <=> GMP + NADPH + H+ (R01134, EC 1.7.1.7). Catalysed by GMP reductase: guaC (PANA5342_3578).
  GMP <=> Guanosine. ATP + Guanosine <=> ADP + GMP (R01228, EC 2.7.1.73). Catalysed by inosine kinase: gsk.
  Guanine => GMP. GMP + Diphosphate <=> Guanine + 5-Phospho-alpha-D-ribose 1-diphosphate (R01229, EC 2.4.2.22, 2.4.2.8). Catalysed by hypoxanthine phosphoribosyltransferase: hpt; xanthine phosphoribosyltransferase: gpt.
  dGTP => dGMP. dGTP + H2O <=> dGMP + Diphosphate (R01855, EC 3.6.1.-). Catalysed by XTP/dITP diphosphohydrolase: yggV (PANA5342_0851), ham1 (PANA5342_p10062).
  dGMP <=> Deoxyguanosine. dGMP + H2O <=> Deoxyguanosine + Orthophosphate (R01968, EC 3.1.3.5, 3.1.3.89). Catalysed by 5'-nucleotidase: nagD; 5'/3'-nucleotidase: surE; 5'-deoxynucleotidase: yfbR; 5'-nucleotidase / UDP-sugar diphosphatase: ushA.
  dGMP <=> dGDP. ATP + dGMP <=> ADP + dGDP (R02090, EC 2.7.4.8). Catalysed by guanylate kinase: gmk.
  N6-Succino-2-amino-2'-deoxyadenylate => dZMP. N6-Succino-2-amino-2'-deoxyadenylate <=> dZMP + Fumarate (R12851, EC 4.3.2.2). Catalysed by adenylosuccinate lyase: purB.
  dZMP => dZDP. dZMP + ATP <=> dZDP + ADP (R12852, EC 2.7.4.8). Catalysed by guanylate kinase: gmk.
  dZDP => dZTP. dZDP + ATP <=> dZTP + ADP (R12853, EC 2.7.4.6). Catalysed by nucleoside-diphosphate kinase: ndk.
  Deoxyguanosine <=> Guanine. Deoxyguanosine + Orthophosphate <=> Guanine + 2-Deoxy-D-ribose 1-phosphate (R01969, EC 2.4.2.1). Catalysed by purine-nucleoside phosphorylase: deoD.
  dGTP => Deoxyguanosine. dGTP + H2O <=> Deoxyguanosine + Triphosphate (R01856, EC 3.1.5.1). Catalysed by dGTPase: dgt (PANA5342_3523).
  GTP => GMP. GTP + H2O <=> GMP + Diphosphate (R00426, EC 3.6.1.9). Catalysed by nucleoside triphosphate diphosphatase: mazG.
  GTP => Guanosine 3'-diphosphate 5'-triphosphate. ATP + GTP <=> AMP + Guanosine 3'-diphosphate 5'-triphosphate (R00429, EC 2.7.6.5). Catalysed by GTP pyrophosphokinase: relA (PANA5342_0955); GTP diphosphokinase / guanosine-3',5'-bis(diphosphate) 3'-diphosphatase: spoT1 (PANA5342_0112).
  Guanosine 3'-diphosphate 5'-triphosphate <=> Guanosine 3',5'-bis(diphosphate). Guanosine 3'-diphosphate 5'-triphosphate + H2O <=> Guanosine 3',5'-bis(diphosphate) + Orthophosphate (R03409, EC 3.6.1.11, 3.6.1.40). Catalysed by exopolyphosphatase / guanosine-5'-triphosphate,3'-diphosphate pyrophosphatase: ppx (PANA5342_1210), gppA (PANA5342_4282).
  Guanosine 3',5'-bis(diphosphate) <=> GDP. Guanosine 3',5'-bis(diphosphate) + H2O <=> GDP + Diphosphate (R00336, EC 3.1.7.2). Catalysed by GTP diphosphokinase / guanosine-3',5'-bis(diphosphate) 3'-diphosphatase: spoT1.
  GTP => 3',5'-Cyclic GMP. GTP <=> 3',5'-Cyclic GMP + Diphosphate (R00434, EC 4.6.1.1). Catalysed by adenylate cyclase, class 1: cyaA.
  GTP => dGTP. GTP + Formate <=> dGTP + CO2 + H2O (R11633, EC 1.1.98.6). Catalysed by ribonucleoside-triphosphate reductase (formate): nrdD.
  ITP => IDP. ITP + H2O <=> IDP + Orthophosphate (R00719, EC 3.6.1.73). Catalysed by inosine/xanthosine triphosphatase: yjjX (PANA5342_3665).
  IDP <=> ITP. ATP + IDP <=> ADP + ITP (R00722, EC 2.7.4.6). Catalysed by nucleoside-diphosphate kinase: ndk.
  ITP => IMP. ITP + H2O <=> IMP + Diphosphate (R00720, EC 3.6.1.66). Catalysed by XTP/dITP diphosphohydrolase: yggV, ham1; nucleoside triphosphate diphosphatase: mazG.
  ADP-ribose => D-Ribose 5-phosphate. ADP-ribose + H2O <=> AMP + D-Ribose 5-phosphate (R01054, EC 3.6.1.13, 3.6.1.-). Catalysed by ADP-ribose diphosphatase: nudF (PANA5342_0686); ADP compounds hydrolase: nudE (PANA5342_0370).
  alpha-D-Ribose 1-phosphate <=> D-Ribose 5-phosphate (R01057, EC 5.4.2.2, 5.4.2.7). Catalysed by phosphoglucomutase: pgm (PANA5342_3133); phosphopentomutase: deoB (PANA5342_0767).
  XTP => Xanthosine 5'-phosphate. XTP + H2O <=> Xanthosine 5'-phosphate + Diphosphate (R02720, EC 3.6.1.66). Catalysed by XTP/dITP diphosphohydrolase: yggV, ham1.
  dIDP <=> dITP. ATP + dIDP <=> ADP + dITP (R03530, EC 2.7.4.6). Catalysed by nucleoside-diphosphate kinase: ndk.
  dITP => 2'-Deoxyinosine 5'-phosphate. dITP + H2O <=> 2'-Deoxyinosine 5'-phosphate + Diphosphate (R03531, EC 3.6.1.66). Catalysed by XTP/dITP diphosphohydrolase: yggV, ham1.
  2',3'-Cyclic AMP => 3'-AMP. 2',3'-Cyclic AMP + H2O <=> 3'-AMP (R03537, EC 3.1.4.16). Catalysed by 2',3'-cyclic-nucleotide 2'-phosphodiesterase / 3'-nucleotidase: cpdB (PANA5342_0532).
  3'-AMP => Adenosine. 3'-AMP + H2O <=> Adenosine + Orthophosphate (R01562, EC 3.1.3.6). Catalysed by 2',3'-cyclic-nucleotide 2'-phosphodiesterase / 3'-nucleotidase: cpdB; 5'/3'-nucleotidase: surE.
  2',3'-Cyclic GMP => Guanosine 3'-phosphate. 2',3'-Cyclic GMP + H2O <=> Guanosine 3'-phosphate (R05135, EC 3.1.4.16). Catalysed by 2',3'-cyclic-nucleotide 2'-phosphodiesterase / 3'-nucleotidase: cpdB.
  Guanosine 3'-phosphate => Guanosine. Guanosine 3'-phosphate + H2O <=> Guanosine + Orthophosphate (R02148, EC 3.1.3.6). Catalysed by 2',3'-cyclic-nucleotide 2'-phosphodiesterase / 3'-nucleotidase: cpdB; 5'/3'-nucleotidase: surE.
  Sulfate => Adenylyl sulfate. ATP + Sulfate <=> Diphosphate + Adenylyl sulfate (R00529, EC 2.7.7.4). Catalysed by sulfate adenylyltransferase subunit 1: cysN (PANA5342_0982); sulfate adenylyltransferase subunit 2: cysD (PANA5342_0981).
  Adenylyl sulfate => 3'-Phosphoadenylyl sulfate. ATP + Adenylyl sulfate <=> ADP + 3'-Phosphoadenylyl sulfate (R00509, EC 2.7.1.25). Catalysed by adenylylsulfate kinase: cysC (PANA5342_0983).

[Modules complete in this genome]
  De novo purine biosynthesis, PRPP + glutamine => IMP (M00048)
  Adenine ribonucleotide biosynthesis, IMP => ADP,ATP (M00049)
  Guanine ribonucleotide biosynthesis, IMP => GDP,GTP (M00050)
  Deoxyribonucleotide biosynthesis, ADP/GDP/CDP/UDP => dATP/dGTP/dCTP/dUTP (M00053)
  PRPP biosynthesis, ribose-5P => PRPP (M00005)
  Guanine ribonucleotide degradation, GMP => Urate (M00959)
  Adenine ribonucleotide degradation, AMP => Urate (M00958)
